Fatty acid elongation in Escherichia coli (strain K12 / W3110 / ATCC 27325 / DSM 5911)
Subsystem of Path2Models BMID000000140427, a genome-scale metabolic model of Escherichia coli (strain K12 / W3110 / ATCC 27325 / DSM 5911). It holds 25 reactions and 12 genes.
The model assigns no subsystems; reactions are grouped by the KEGG pathway of their KEGG reaction, so a group may be only a fragment of its pathway. Arrows are two-way because the pipeline did not curate directions.

1. butanoyl-CoA:acetyl-CoA C-butanoyltransferase (MNXR343_i), EC 2.3.1.155, 2.3.1.16, 2.3.1.9
   CoA + 3-oxohexanoyl-CoA <-> acetyl-CoA(4-) + butanoyl-CoA  (intracellular)
   Genes: Y75_p2187 or Y75_p2778 or Y75_p2308 or Y75_p3335

2. Hexanoyl-CoA:acetyl-CoA C-acyltransferase (MNXR344_i), EC 2.3.1.155, 2.3.1.16, 2.3.1.9
   CoA + 3-oxooctanoyl-CoA <-> acetyl-CoA(4-) + hexanoyl-CoA  (intracellular)
   Genes: Y75_p2308 or Y75_p3335

3. Octanoyl-CoA:acetyl-CoA C-acyltransferase (MNXR345_i), EC 2.3.1.155, 2.3.1.16, 2.3.1.9
   CoA + 3-oxodecanoyl-CoA <-> acetyl-CoA(4-) + octanoyl-CoA(4-)  (intracellular)
   Genes: Y75_p2308 or Y75_p3335

4. Decanoyl-CoA:acetyl-CoA C-acyltransferase (MNXR346_i), EC 2.3.1.155, 2.3.1.16, 2.3.1.9
   CoA + 3-oxolauroyl-CoA <-> acetyl-CoA(4-) + decanoyl-CoA  (intracellular)
   Genes: Y75_p2308 or Y75_p3335

5. Lauroyl-CoA:acetyl-CoA C-acyltransferase (MNXR347_i), EC 2.3.1.155, 2.3.1.16, 2.3.1.9
   CoA + 3-oxotetradecanoyl-CoA <-> acetyl-CoA(4-) + lauroyl-CoA(4-)  (intracellular)
   Genes: Y75_p2308 or Y75_p3335

6. myristoyl-CoA:acetylCoA C-myristoyltransferase (MNXR348_i), EC 2.3.1.155, 2.3.1.16, 2.3.1.9
   CoA + 3-oxopalmitoyl-CoA(4-) <-> acetyl-CoA(4-) + myristoyl-CoA(4-)  (intracellular)
   Genes: Y75_p2308 or Y75_p3335

7. trans-Tetradec-2-enoyl-CoA reductase (MNXR15513_i), EC 1.3.1.38, 1.3.1.8
   H(+) + NADPH + trans-tetradec-2-enoyl-CoA <-> myristoyl-CoA(4-) + NADP(+)  (intracellular)
   Genes: Y75_p0212

8. hexadecanoyl-CoA:NADP+ trans-2-oxidoreductase (MNXR14765_i), EC 1.3.1.38, 1.3.1.8
   H(+) + (E)-hexadec-2-enoyl-CoA + NADPH <-> NADP(+) + palmitoyl-CoA  (intracellular)
   Genes: Y75_p0212

9. trans-Dodec-2-enoyl-CoA reductase (MNXR15466_i), EC 1.3.1.38, 1.3.1.8
   H(+) + NADPH + trans-dodec-2-enoyl-CoA(4-) <-> lauroyl-CoA(4-) + NADP(+)  (intracellular)
   Genes: Y75_p0212

10. trans-Dec-2-enoyl-CoA reductase (MNXR15771_i), EC 1.3.1.38, 1.3.1.8
   H(+) + trans-dec-2-enoyl-CoA + NADPH <-> decanoyl-CoA + NADP(+)  (intracellular)
   Genes: Y75_p0212

11. trans-Oct-2-enoyl-CoA reductase (MNXR11079_i), EC 1.3.1.38, 1.3.1.8
   H(+) + NADPH + trans-oct-2-enoyl-CoA <-> octanoyl-CoA(4-) + NADP(+)  (intracellular)
   Genes: Y75_p0212

12. trans-Hex-2-enoyl-CoA reductase (MNXR11078_i), EC 1.3.1.38, 1.3.1.8
   H(+) + NADPH + trans-hex-2-enoyl-CoA <-> NADP(+) + hexanoyl-CoA  (intracellular)
   Genes: Y75_p0212

13. Palmitoyl-CoA hydrolase (MNXR1988_i), EC 3.1.2.2, 3.1.2.22
   H2O + palmitoyl-CoA <-> H(+) + palmitate + CoA  (intracellular)
   Genes: Y75_p1227 or Y75_p0440 or Y75_p0481 or Y75_p1780

14. (S)-hydroxyhexanoyl-CoA:NAD+ oxidoreductase (MNXR2901_i), EC 1.1.1.211, 1.1.1.35
   H(+) + NADH(2-) + 3-oxohexanoyl-CoA <-> (S)-3-hydroxyhexanoyl-CoA + NAD(+)  (intracellular)
   Genes: Y75_p2307 or Y75_p3334

15. (S)-Hydroxyhexanoyl-CoA hydro-lyase (MNXR1866_i), EC 4.2.1.-, 4.2.1.17, 4.2.1.74
   H2O + trans-hex-2-enoyl-CoA <-> (S)-3-hydroxyhexanoyl-CoA  (intracellular)
   Genes: Y75_p1370 or Y75_p2307 or Y75_p3334

16. (S)-hydroxyoctanoyl-CoA:NAD+ oxidoreductase (MNXR2902_i), EC 1.1.1.211, 1.1.1.35
   H(+) + NADH(2-) + 3-oxooctanoyl-CoA <-> (S)-3-hydroxyoctanoyl-CoA + NAD(+)  (intracellular)
   Genes: Y75_p2307 or Y75_p3334

17. (S)-Hydroxyoctanoyl-CoA hydro-lyase (MNXR1867_i), EC 4.2.1.17, 4.2.1.74
   H2O + trans-oct-2-enoyl-CoA <-> (S)-3-hydroxyoctanoyl-CoA  (intracellular)
   Genes: Y75_p1370 or Y75_p2307 or Y75_p3334

18. (S)-hydroxydecanoyl-CoA:NAD+ oxidoreductase (MNXR2903_i), EC 1.1.1.211, 1.1.1.35
   H(+) + NADH(2-) + 3-oxodecanoyl-CoA <-> (S)-3-hydroxydecanoyl-CoA + NAD(+)  (intracellular)
   Genes: Y75_p2307 or Y75_p3334

19. (S)-Hydroxydecanoyl-CoA hydro-lyase (MNXR1868_i), EC 4.2.1.17, 4.2.1.74
   H2O + trans-dec-2-enoyl-CoA <-> (S)-3-hydroxydecanoyl-CoA  (intracellular)
   Genes: Y75_p1370 or Y75_p2307 or Y75_p3334

20. (S)-3-hydroxydodecanoyl-CoA:NAD+ oxidoreductase (MNXR2904_i), EC 1.1.1.211, 1.1.1.35
   H(+) + NADH(2-) + 3-oxolauroyl-CoA <-> (S)-3-hydroxylauroyl-CoA + NAD(+)  (intracellular)
   Genes: Y75_p2307 or Y75_p3334

21. (S)-3-Hydroxydodecanoyl-CoA hydro-lyase (MNXR1869_i), EC 4.2.1.17, 4.2.1.74
   H2O + trans-dodec-2-enoyl-CoA(4-) <-> (S)-3-hydroxylauroyl-CoA  (intracellular)
   Genes: Y75_p1370 or Y75_p2307 or Y75_p3334

22. (S)-3-Hydroxytetradecanoyl-CoA:NAD+ oxidoreductase (MNXR2905_i), EC 1.1.1.211, 1.1.1.35
   H(+) + NADH(2-) + 3-oxotetradecanoyl-CoA <-> (S)-3-hydroxytetradecanoyl-CoA + NAD(+)  (intracellular)
   Genes: Y75_p2307 or Y75_p3334

23. (S)-3-Hydroxytetradecanoyl-CoA hydro-lyase (MNXR1870_i), EC 4.2.1.17, 4.2.1.74
   H2O + trans-tetradec-2-enoyl-CoA <-> (S)-3-hydroxytetradecanoyl-CoA  (intracellular)
   Genes: Y75_p1370 or Y75_p2307 or Y75_p3334

24. (S)-3-Hydroxyhexadecanoyl-CoA:NAD+ oxidoreductase (MNXR2906_i), EC 1.1.1.211, 1.1.1.35
   H(+) + NADH(2-) + 3-oxopalmitoyl-CoA(4-) <-> NAD(+) + (S)-3-hydroxypalmitoyl-CoA  (intracellular)
   Genes: Y75_p2307 or Y75_p3334

25. (S)-3-Hydroxyhexadecanoyl-CoA hydro-lyase (MNXR1871_i), EC 4.2.1.17, 4.2.1.74
   H2O + (E)-hexadec-2-enoyl-CoA <-> (S)-3-hydroxypalmitoyl-CoA  (intracellular)
   Genes: Y75_p1370 or Y75_p2307 or Y75_p3334

Genes: Y75_p2187, Y75_p2778, Y75_p2308, Y75_p3335, Y75_p2307, Y75_p3334, Y75_p1370, Y75_p1227, Y75_p0440, Y75_p0481, Y75_p1780, Y75_p0212